L-phenylalanine biosynthesis II in Thalassiosira pseudonana
Subsystem of 16bestgem Thalassiosira pseudonana, a genome-scale metabolic model of Thalassiosira pseudonana. It holds 4 reactions and 6 genes.

- H+ + L-arogenate => CO2 + H2O + L-phenylalanine in the cytosol. L-Arogenate hydro-lyase (decarboxylating), encoded by (THAPSDRAFT_36208) or (THAPSDRAFT_260885).
- chorismate <=> prephenate in the cytosol. chorismate mutase-like protein, encoded by THAPSDRAFT_27564.
- L-arogenate + oxaloacetate <=> prephenate + L-aspartate in the cytosol. L-Aspartate:2-oxoglutarate aminotransferase, encoded by (THAPSDRAFT_33055 and THAPSDRAFT_260885 and THAPSDRAFT_6264) or (THAPSDRAFT_12030).
- L-arogenate + 2-oxoglutarate <=> prephenate + L-glutamate in the cytosol. L-arogenate:2-oxoglutarate aminotransferase, encoded by (THAPSDRAFT_12030) or (THAPSDRAFT_33055 and THAPSDRAFT_260885 and THAPSDRAFT_6264).